One subsystem of AGORA2 Streptococcus agalactiae MRI Z1 201, a genome-scale metabolic model of Streptococcus agalactiae MRI Z1 201, version 2.01: 134 reactions and 43 genes.

1. 14-methyl-hexa-decanoyl-ACP[acyl-carrier-protein] transferase, EC 2.3.1.180
   14-methyl-hexa-decanoyl-ACP + CoA <=> acyl carrier protein + fa12coa,Anteiso-C17:0 CoA Anteisoheptadecanoyl-CoA  (cytosol)
   Genes: SAG0114_RS0102970 or WP_001044784.1

2. 2-methylbutanoyl-CoA[acyl-carrier-protein] transferase, EC 2.3.1.180
   2-methylbutanoyl-CoA(4-) + acyl carrier protein <=> 2-methylbutanoyl-ACP,2-methylbutyryl-ACP + CoA  (cytosol)
   Genes: WP_001044784.1 or SAG0114_RS0102970

3. 12-methyl-tetra-decanoyl-ACP[acyl-carrier-protein] transferase, EC 2.3.1.180
   12-methyl-tetra-decanoyl-ACP + CoA <=> acyl carrier protein + fa4coa,Anteiso-C15:0 CoA Anteisopentadecanoyl-CoA  (cytosol)
   Genes: SAG0114_RS0102970 or WP_001044784.1

4. 2-methylpropionyl-CoA[acyl-carrier-protein] transferase, EC 2.3.1.180
   acyl carrier protein + isobutyryl-CoA(4-) <=> 2-methylpropionyl-ACP,isobutyryl-ACP + CoA  (cytosol)
   Genes: WP_001044784.1 or SAG0114_RS0102970

5. 14-methyl-pentadecanoyl-ACP[acyl-carrier-protein] transferase, EC 2.3.1.180
   14-methyl-pentadecanoyl-ACP + CoA <=> acyl carrier protein + fa6coa,Iso-C16:0 CoA Isohexadecanoyl-CoA  (cytosol)
   Genes: WP_001044784.1 or SAG0114_RS0102970

6. 15-methyl-hexa-decanoyl-ACP[acyl-carrier-protein] transferase, EC 2.3.1.180
   15-methyl-hexa-decanoyl-ACP + CoA <=> acyl carrier protein + fa11coa, Iso-C17:0 CoA Isoheptadecanoyl-CoA  (cytosol)
   Genes: WP_001044784.1 or SAG0114_RS0102970

7. 13-methyl-tetra-decanoyl-ACP[acyl-carrier-protein] transferase, EC 2.3.1.180
   13-methyl-tetra-decanoyl-ACP + CoA <=> acyl carrier protein + fa3coa,Iso-C15:0 CoA Isopentadecanoyl-CoA  (cytosol)
   Genes: WP_001044784.1 or SAG0114_RS0102970

8. 12-methyl-tridecanoyl-ACP[acyl-carrier-protein] transferase, EC 2.3.1.180
   12-methyl-tridecanoyl-ACP + CoA <=> acyl carrier protein + fa1coa,Iso-C14:0 CoA Isotetradecanoyl-CoA  (cytosol)
   Genes: WP_001044784.1 or SAG0114_RS0102970

9. 3-methylbutanoyl-CoA[acyl-carrier-protein] transferase, EC 2.3.1.180
   acyl carrier protein + Isovaleryl-CoA <=> 3-methylbutanoyl-ACP,isovaleryl-ACP + CoA  (cytosol)
   Genes: WP_001044784.1 or SAG0114_RS0102970

10. hexadecanoyl-ACP[acyl-carrier-protein] transferase, EC 2.3.1.180
   CoA + Palmitoyl-ACP (n-C16:0ACP) <=> acyl carrier protein + Palmitoyl-CoA (n-C16:0CoA)  (cytosol)
   Genes: WP_001044784.1 or SAG0114_RS0102970

11. stearyl-ACP[acyl-carrier-protein] transferase, EC 2.3.1.180
   CoA + Octadecanoyl-ACP (n-C18:0ACP) <=> acyl carrier protein + Stearoyl-CoA (n-C18:0CoA)  (cytosol)
   Genes: SAG0114_RS0102970 or WP_001044784.1

12. tetradecanoyl-ACP[acyl-carrier-protein] transferase, EC 2.3.1.180
   CoA + Myristoyl-ACP (n-C14:0ACP) <=> acyl carrier protein + Tetradecanoyl-CoA (n-C14:0CoA)  (cytosol)
   Genes: SAG0114_RS0102970 or WP_001044784.1

13. myristoyl-1-acylglycerol-3-phosphate O-acyltransferase, EC 2.3.1.51
   1-tetradecanoyl-sn-glycerol 3-phosphate + Tetradecanoyl-CoA (n-C14:0CoA) => CoA + 1,2-ditetradecanoyl-sn-glycerol 3-phosphate  (cytosol)
   Genes: SAG0114_RS0101260

14. CDP-diacylglycerol synthetase (n-C14:0), EC 2.7.7.41
   CTP + H+ + 1,2-ditetradecanoyl-sn-glycerol 3-phosphate => CDP-1,2-ditetradecanoylglycerol + Diphosphate  (cytosol)
   Genes: QOR44_RS09075 or SAG0114_RS0108925

15. Phosphatidylglycerol synthase (n-C14:0), EC 2.7.8.5
   CDP-1,2-ditetradecanoylglycerol + Glycerol 3-phosphate => CMP + H+ + Phosphatidylglycerophosphate (ditetradecanoyl, n-C14:0)  (cytosol)
   Genes: WP_000976003.1 or SAG0114_RS0107270

16. phosphatidylglycerol phosphate phosphatase (n-C14:0), EC 3.1.3.27
   H2O + Phosphatidylglycerophosphate (ditetradecanoyl, n-C14:0) => Phosphatidylglycerol (ditetradecanoyl, n-C14:0) + phosphate  (cytosol)
   Genes: SAG0114_RS0105970

17. myristoyl-cardiolipin synthase, EC 2.7.8.-
   2 Phosphatidylglycerol (ditetradecanoyl, n-C14:0) <=> cardiolipin (tetratetradecanoyl, n-C14:0) + Glycerol  (cytosol)
   Genes: SAG0114_RS0102580

18. palmitoyl-cardiolipin synthase, EC 2.7.8.-
   2 Phosphatidylglycerol (dihexadecanoyl, n-C16:0) <=> cardiolipin (tetrahexadecanoyl, n-C16:0) + Glycerol  (cytosol)
   Genes: SAG0114_RS0102580

19. stearoyl-cardiolipin synthase, EC 2.7.8.-
   2 Phosphatidylglycerol (dioctadecanoyl, n-C18:0) <=> cardiolipin (tetraoctadecanoyl, n-C18:0) + Glycerol  (cytosol)
   Genes: SAG0114_RS0102580

20. anteisopentadecanoyl-cardiolipin synthase, EC 2.7.8.-
   2 Phosphatidylglycerol (12-methyl-tetradecanoyl, anteiso-C15) <=> cardiolipin (12-methyl-tetradecanoyl, anteiso-C15) + Glycerol  (cytosol)
   Genes: SAG0114_RS0102580

21. anteisoheptadecanoyl-cardiolipin synthase, EC 2.7.8.-
   2 Phosphatidylglycerol (14-methyl-hexadecanoyl, anteiso-C17) <=> cardiolipin (14-methyl-hexadecanoyl, anteiso-C17) + Glycerol  (cytosol)
   Genes: SAG0114_RS0102580

22. isotetradecanoyl-cardiolipin synthase, EC 2.7.8.-
   2 Phosphatidylglycerol (12-methyltridecanoyl, iso-C14) <=> cardiolipin (12-methyl-tridecanoyl, iso-C14) + Glycerol  (cytosol)
   Genes: SAG0114_RS0102580

23. isopentadecanoyl-cardiolipin synthase, EC 2.7.8.-
   2 Phosphatidylglycerol (13-methyltetradecanoyl, iso-C15) <=> cardiolipin (13-methyl-tetradecanoyl, iso-C15) + Glycerol  (cytosol)
   Genes: SAG0114_RS0102580

24. isohexadecanoyl-cardiolipin synthase, EC 2.7.8.-
   2 Phosphatidylglycerol (14-methylpentadecanoyl, iso-C16) <=> cardiolipin (14-methyl-pentadecanoyl, iso-C16) + Glycerol  (cytosol)
   Genes: SAG0114_RS0102580

25. isoheptadecanoyl-cardiolipin synthase, EC 2.7.8.-
   2 Phosphatidylglycerol (15-methyl-hexadecanoyl, iso-C17) <=> cardiolipin (15-methyl-hexadecanoyl, iso-C17) + Glycerol  (cytosol)
   Genes: SAG0114_RS0102580

26. Glycerol dehydrogenase, EC 1.1.1.6
   Glycerol + NAD+ => glycerone + H+ + NADH  (cytosol)
   Genes: (WP_000862123.1 or QOR44_RS09470 or SAG0114_RS0106635 or SAG0114_RS0109570) or (SAG0114_RS0109570 or SAG0114_RS0106635 or QOR44_RS09470 or WP_000862123.1)

27. Glycerol Kinase, EC 2.7.1.30
   ATP + Glycerol => ADP + Glycerol 3-phosphate + H+  (cytosol)
   Genes: SAG0114_RS0106920 or glpK

28. glycerol-3-phosphate acyltransferase (C12:0), EC 2.3.1.15
   Dodecanoyl-ACP (n-C12:0ACP) + Glycerol 3-phosphate => 1-acyl-sn-glycerol 3-phosphate(2-) + acyl carrier protein  (cytosol)
   Genes: WP_001021319.1 or (SAG0114_RS0103710 and SAG0114_RS0100275)

29. 1-tetradecanoyl-sn-glycerol 3-phosphate O-acyltransferase (n-C12:0), EC 2.3.1.51
   1-acyl-sn-glycerol 3-phosphate(2-) + Dodecanoyl-ACP (n-C12:0ACP) => acyl carrier protein + 1,2-didodecanoyl-sn-glycerol 3-phosphate  (cytosol)
   Genes: SAG0114_RS0101260

30. CDP-diacylglycerol synthetase (n-C12:0), EC 2.7.7.41
   CTP + H+ + 1,2-didodecanoyl-sn-glycerol 3-phosphate => CDP-1,2-didodecanoylglycerol + Diphosphate  (cytosol)
   Genes: QOR44_RS09075 or SAG0114_RS0108925

31. Phosphatidylglycerol synthase (n-C12:0), EC 2.7.8.5
   CDP-1,2-didodecanoylglycerol + Glycerol 3-phosphate => CMP + H+ + Phosphatidylglycerophosphate (didodecanoyl, n-C12:0)  (cytosol)
   Genes: WP_000976003.1 or SAG0114_RS0107270

32. phosphatidylglycerol phosphate phosphatase (n-C14:0), EC 3.1.3.27
   H2O + Phosphatidylglycerophosphate (didodecanoyl, n-C12:0) => Phosphatidylglycerol (didodecanoyl, n-C12:0) + phosphate  (cytosol)
   Genes: SAG0114_RS0105970

33. glycerol-3-phosphate acyltransferase (C14:0), EC 2.3.1.15
   Glycerol 3-phosphate + Myristoyl-ACP (n-C14:0ACP) => 1-tetradecanoyl-sn-glycerol 3-phosphate + acyl carrier protein  (cytosol)
   Genes: WP_001021319.1 or (SAG0114_RS0100275 and SAG0114_RS0103710)

34. 1-tetradecanoyl-sn-glycerol 3-phosphate O-acyltransferase (n-C14:0), EC 2.3.1.51
   1-tetradecanoyl-sn-glycerol 3-phosphate + Myristoyl-ACP (n-C14:0ACP) => acyl carrier protein + 1,2-ditetradecanoyl-sn-glycerol 3-phosphate  (cytosol)
   Genes: SAG0114_RS0101260

35. glycerol-3-phosphate acyltransferase (C14:1), EC 2.3.1.15
   Glycerol 3-phosphate + cis-tetradec-7-enoyl-[acyl-carrier protein] (n-C14:1) => 1-tetradec-7-enoyl-sn-glycerol 3-phosphate + acyl carrier protein  (cytosol)
   Genes: WP_001021319.1 or (SAG0114_RS0100275 and SAG0114_RS0103710)

36. 1-tetradec-7-enoyl-sn-glycerol 3-phosphate O-acyltransferase (n-C14:1), EC 2.3.1.51
   1-tetradec-7-enoyl-sn-glycerol 3-phosphate + cis-tetradec-7-enoyl-[acyl-carrier protein] (n-C14:1) => acyl carrier protein + 1,2-ditetradec-7-enoyl-sn-glycerol 3-phosphate  (cytosol)
   Genes: SAG0114_RS0101260

37. CDP-diacylglycerol synthetase (n-C14:1), EC 2.7.7.41
   CTP + H+ + 1,2-ditetradec-7-enoyl-sn-glycerol 3-phosphate => CDP-1,2-ditetradec-7-enoylglycerol + Diphosphate  (cytosol)
   Genes: SAG0114_RS0108925 or QOR44_RS09075

38. Phosphatidylglycerol synthase (n-C14:1), EC 2.7.8.5
   CDP-1,2-ditetradec-7-enoylglycerol + Glycerol 3-phosphate => CMP + H+ + Phosphatidylglycerophosphate (ditetradec-7-enoyl, n-C14:1)  (cytosol)
   Genes: SAG0114_RS0107270 or WP_000976003.1

39. phosphatidylglycerol phosphate phosphatase (n-C14:1), EC 3.1.3.27
   H2O + Phosphatidylglycerophosphate (ditetradec-7-enoyl, n-C14:1) => Phosphatidylglycerol (ditetradec-7-enoyl, n-C14:1) + phosphate  (cytosol)
   Genes: SAG0114_RS0105970

40. glycerol-3-phosphate acyltransferase (C16:0), EC 2.3.1.15
   Glycerol 3-phosphate + Palmitoyl-ACP (n-C16:0ACP) => 1-hexadecanoyl-sn-glycerol 3-phosphate + acyl carrier protein  (cytosol)
   Genes: WP_001021319.1 or (SAG0114_RS0103710 and SAG0114_RS0100275)

41. palmitoyl-1-acylglycerol-3-phosphate O-acyltransferase, EC 2.3.1.51
   1-hexadecanoyl-sn-glycerol 3-phosphate + Palmitoyl-CoA (n-C16:0CoA) => CoA + 1,2-dihexadecanoyl-sn-glycerol 3-phosphate  (cytosol)
   Genes: SAG0114_RS0101260

42. CDP-diacylglycerol synthetase (n-C16:0), EC 2.7.7.41
   CTP + H+ + 1,2-dihexadecanoyl-sn-glycerol 3-phosphate => CDP-1,2-dihexadecanoylglycerol + Diphosphate  (cytosol)
   Genes: QOR44_RS09075 or SAG0114_RS0108925

43. Phosphatidylglycerol synthase (n-C16:0), EC 2.7.8.5
   CDP-1,2-dihexadecanoylglycerol + Glycerol 3-phosphate => CMP + H+ + Phosphatidylglycerophosphate (dihexadecanoyl, n-C16:0)  (cytosol)
   Genes: WP_000976003.1 or SAG0114_RS0107270

44. phosphatidylglycerol phosphate phosphatase (n-C16:0), EC 3.1.3.27
   H2O + Phosphatidylglycerophosphate (dihexadecanoyl, n-C16:0) => Phosphatidylglycerol (dihexadecanoyl, n-C16:0) + phosphate  (cytosol)
   Genes: SAG0114_RS0105970

45. 1-hexadecanoyl-sn-glycerol 3-phosphate O-acyltransferase (n-C16:0), EC 2.3.1.51
   1-hexadecanoyl-sn-glycerol 3-phosphate + Palmitoyl-ACP (n-C16:0ACP) => acyl carrier protein + 1,2-dihexadecanoyl-sn-glycerol 3-phosphate  (cytosol)
   Genes: SAG0114_RS0101260

46. glycerol-3-phosphate acyltransferase (C16:1), EC 2.3.1.15
   Glycerol 3-phosphate + cis-hexadec-9-enoyl-[acyl-carrier protein] (n-C16:1) => 1-hexadec-9-enoyl-sn-glycerol 3-phosphate + acyl carrier protein  (cytosol)
   Genes: WP_001021319.1 or (SAG0114_RS0103710 and SAG0114_RS0100275)

47. 1-hexadec-7-enoyl-sn-glycerol 3-phosphate O-acyltransferase (n-C16:1), EC 2.3.1.51
   1-hexadec-9-enoyl-sn-glycerol 3-phosphate + cis-hexadec-9-enoyl-[acyl-carrier protein] (n-C16:1) => acyl carrier protein + 1,2-dihexadec-9-enoyl-sn-glycerol 3-phosphate  (cytosol)
   Genes: SAG0114_RS0101260

48. CDP-diacylglycerol synthetase (n-C16:1), EC 2.7.7.41
   CTP + H+ + 1,2-dihexadec-9-enoyl-sn-glycerol 3-phosphate => CDP-1,2-dihexadec-9-enoylglycerol + Diphosphate  (cytosol)
   Genes: SAG0114_RS0108925 or QOR44_RS09075

49. Phosphatidylglycerol synthase (n-C16:1), EC 2.7.8.5
   CDP-1,2-dihexadec-9-enoylglycerol + Glycerol 3-phosphate => CMP + H+ + Phosphatidylglycerophosphate (dihexadec-9-enoyl, n-C16:1)  (cytosol)
   Genes: WP_000976003.1 or SAG0114_RS0107270

50. phosphatidylglycerol phosphate phosphatase (n-C16:1), EC 3.1.3.27
   H2O + Phosphatidylglycerophosphate (dihexadec-9-enoyl, n-C16:1) => Phosphatidylglycerol (dihexadec-9-enoyl, n-C16:1) + phosphate  (cytosol)
   Genes: SAG0114_RS0105970

51. glycerol-3-phosphate acyltransferase (C18:0), EC 2.3.1.15
   Glycerol 3-phosphate + Octadecanoyl-ACP (n-C18:0ACP) => 1-octadecanoyl-sn-glycerol 3-phosphate + acyl carrier protein  (cytosol)
   Genes: WP_001021319.1 or (SAG0114_RS0103710 and SAG0114_RS0100275)

52. stearoyl-1-acylglycerol-3-phosphate O-acyltransferase, EC 2.3.1.51
   1-octadecanoyl-sn-glycerol 3-phosphate + Stearoyl-CoA (n-C18:0CoA) => CoA + 1,2-dioctadecanoyl-sn-glycerol 3-phosphate  (cytosol)
   Genes: SAG0114_RS0101260

53. CDP-diacylglycerol synthetase (n-C18:0), EC 2.7.7.41
   CTP + H+ + 1,2-dioctadecanoyl-sn-glycerol 3-phosphate => CDP-1,2-dioctadecanoylglycerol + Diphosphate  (cytosol)
   Genes: QOR44_RS09075 or SAG0114_RS0108925

54. Phosphatidylglycerol synthase (n-C18:0), EC 2.7.8.5
   CDP-1,2-dioctadecanoylglycerol + Glycerol 3-phosphate => CMP + H+ + Phosphatidylglycerophosphate (dioctadecanoyl, n-C18:0)  (cytosol)
   Genes: SAG0114_RS0107270 or WP_000976003.1

55. phosphatidylglycerol phosphate phosphatase (n-C18:0), EC 3.1.3.27
   H2O + Phosphatidylglycerophosphate (dioctadecanoyl, n-C18:0) => Phosphatidylglycerol (dioctadecanoyl, n-C18:0) + phosphate  (cytosol)
   Genes: SAG0114_RS0105970

56. Phosphatidylserine syntase (n-C18:0), EC 2.7.8.8
   CDP-1,2-dioctadecanoylglycerol + L-serine => CMP + H+ + phosphatidylserine (dioctadecanoyl, n-C18:0)  (cytosol)

57. Phosphatidylserine decarboxylase (n-C18:0), EC 4.1.1.65
   H+ + phosphatidylserine (dioctadecanoyl, n-C18:0) => CO2 + phosphatidylethanolamine (dioctadecanoyl, n-C18:0)  (cytosol)

58. Phosphatidate phosphatase (n-C18:0), EC 3.1.3.4
   H2O + 1,2-dioctadecanoyl-sn-glycerol 3-phosphate => 1,2-Diacyl-sn-glycerol (dioctadecanoyl, n-C18:0) + phosphate  (cytosol)

59. diacylglycerol kinase (n-C18:0), EC 2.7.1.107
   1,2-Diacyl-sn-glycerol (dioctadecanoyl, n-C18:0) + ATP => ADP + H+ + 1,2-dioctadecanoyl-sn-glycerol 3-phosphate  (cytosol)
   Genes: SAG0114_RS0104960 or WP_000833762.1 or WP_000177410.1 or WP_000744288.1

60. 1-octadecanoyl-sn-glycerol 3-phosphate O-acyltransferase (n-C18:0), EC 2.3.1.51
   1-octadecanoyl-sn-glycerol 3-phosphate + Octadecanoyl-ACP (n-C18:0ACP) => acyl carrier protein + 1,2-dioctadecanoyl-sn-glycerol 3-phosphate  (cytosol)
   Genes: SAG0114_RS0101260

61. glycerol-3-phosphate acyltransferase (C18:1), EC 2.3.1.15
   Glycerol 3-phosphate + cis-octadec-11-enoyl-[acyl-carrier protein] (n-C18:1) => 1-octadec-11-enoyl-sn-glycerol 3-phosphate + acyl carrier protein  (cytosol)
   Genes: WP_001021319.1 or (SAG0114_RS0103710 and SAG0114_RS0100275)

62. 1-octadec-7-enoyl-sn-glycerol 3-phosphate O-acyltransferase (n-C18:1), EC 2.3.1.51
   1-octadec-11-enoyl-sn-glycerol 3-phosphate + cis-octadec-11-enoyl-[acyl-carrier protein] (n-C18:1) => acyl carrier protein + 1,2-dioctadec-11-enoyl-sn-glycerol 3-phosphate  (cytosol)
   Genes: SAG0114_RS0101260

63. CDP-diacylglycerol synthetase (n-C18:1), EC 2.7.7.41
   CTP + H+ + 1,2-dioctadec-11-enoyl-sn-glycerol 3-phosphate => CDP-1,2-dioctadec-11-enoylglycerol + Diphosphate  (cytosol)
   Genes: QOR44_RS09075 or SAG0114_RS0108925

64. Phosphatidylglycerol synthase (n-C18:1), EC 2.7.8.5
   CDP-1,2-dioctadec-11-enoylglycerol + Glycerol 3-phosphate => CMP + H+ + Phosphatidylglycerophosphate (dioctadec-11-enoyl, n-C18:1)  (cytosol)
   Genes: SAG0114_RS0107270 or WP_000976003.1

65. phosphatidylglycerol phosphate phosphatase (n-C18:1), EC 3.1.3.27
   H2O + Phosphatidylglycerophosphate (dioctadec-11-enoyl, n-C18:1) => Phosphatidylglycerol (dioctadec-11-enoyl, n-C18:1) + phosphate  (cytosol)
   Genes: SAG0114_RS0105970

66. anteisopentadecanoyl-glycerol-3-phosphate O-acyltransferase, EC 2.3.1.15
   fa4coa,Anteiso-C15:0 CoA Anteisopentadecanoyl-CoA + Glycerol 3-phosphate + H+ => 1-anteisopentadecanoyl-sn-glycerol 3-phosphate (12-methyl-tetradecanoyl, anteiso-C15) + CoA  (cytosol)
   Genes: WP_001021319.1 or (SAG0114_RS0100275 and SAG0114_RS0103710)

67. anteisopentadecanoyl-1-acylglycerol-3-phosphate O-acyltransferase, EC 2.3.1.51
   1-anteisopentadecanoyl-sn-glycerol 3-phosphate (12-methyl-tetradecanoyl, anteiso-C15) + fa4coa,Anteiso-C15:0 CoA Anteisopentadecanoyl-CoA => CoA + H+ + 1,2-dianteisopentadecanoyl-sn-glycerol 3-phosphate (12-methyl-tetradecanoyl, anteiso-C15)  (cytosol)
   Genes: SAG0114_RS0101260

68. anteisopentadecanoyl-phosphatidate cytidylyltransferase, EC 2.7.7.41
   CTP + H+ + 1,2-dianteisopentadecanoyl-sn-glycerol 3-phosphate (12-methyl-tetradecanoyl, anteiso-C15) => CDP-1,2-dianteisopentadecanoylglycerol (12-methyl-tetradecanoyl, anteiso-C15) + Diphosphate  (cytosol)
   Genes: QOR44_RS09075 or SAG0114_RS0108925

69. anteisopentadecanoyl-CDPdiacylglycerolsn-glycerol-3-phosphate 3-phosphatidyltransferase, EC 2.7.8.5
   CDP-1,2-dianteisopentadecanoylglycerol (12-methyl-tetradecanoyl, anteiso-C15) + Glycerol 3-phosphate => CMP + H+ + Phosphatidylglycerophosphate (12-methyl-tetradecanoyl, anteiso-C15)  (cytosol)
   Genes: SAG0114_RS0107270 or WP_000976003.1

70. anteisopentadecanoyl-Phosphatidylglycerophosphate phosphohydrolase, EC 3.1.3.27
   H2O + Phosphatidylglycerophosphate (12-methyl-tetradecanoyl, anteiso-C15) => Phosphatidylglycerol (12-methyl-tetradecanoyl, anteiso-C15) + phosphate  (cytosol)
   Genes: SAG0114_RS0105970

71. anteisoheptadecanoyl-glycerol-3-phosphate O-acyltransferase, EC 2.3.1.15
   fa12coa,Anteiso-C17:0 CoA Anteisoheptadecanoyl-CoA + Glycerol 3-phosphate => 1-anteisoheptadecanoyl-sn-glycerol 3-phosphate (14-methyl-hexadecanoyl, anteiso-C17) + CoA  (cytosol)
   Genes: WP_001021319.1 or (SAG0114_RS0103710 and SAG0114_RS0100275)

72. anteisoheptadecanoyl-1-acylglycerol-3-phosphate O-acyltransferase, EC 2.3.1.51
   1-anteisoheptadecanoyl-sn-glycerol 3-phosphate (14-methyl-hexadecanoyl, anteiso-C17) + fa12coa,Anteiso-C17:0 CoA Anteisoheptadecanoyl-CoA => CoA + 1,2-dianteisoheptadecanoyl-sn-glycerol 3-phosphate (14-methyl-hexadecanoyl, anteiso-C17)  (cytosol)
   Genes: SAG0114_RS0101260

73. anteisoheptadecanoyl-phosphatidate cytidylyltransferase, EC 2.7.7.41
   CTP + H+ + 1,2-dianteisoheptadecanoyl-sn-glycerol 3-phosphate (14-methyl-hexadecanoyl, anteiso-C17) => CDP-1,2-dianteisoheptadecanoylglycerol (14-methyl-hexadecanoyl, anteiso-C17) + Diphosphate  (cytosol)
   Genes: SAG0114_RS0108925 or QOR44_RS09075

74. anteisoheptadecanoyl-CDPdiacylglycerolsn-glycerol-3-phosphate 3-phosphatidyltransferase, EC 2.7.8.5
   CDP-1,2-dianteisoheptadecanoylglycerol (14-methyl-hexadecanoyl, anteiso-C17) + Glycerol 3-phosphate => CMP + H+ + Phosphatidylglycerophosphate (14-methyl-hexadecanoyl, anteiso-C17)  (cytosol)
   Genes: WP_000976003.1 or SAG0114_RS0107270

75. anteisoheptadecanoyl-Phosphatidylglycerophosphate phosphohydrolase, EC 3.1.3.27
   H2O + Phosphatidylglycerophosphate (14-methyl-hexadecanoyl, anteiso-C17) => Phosphatidylglycerol (14-methyl-hexadecanoyl, anteiso-C17) + phosphate  (cytosol)
   Genes: SAG0114_RS0105970

76. anteisoheptadecanoyl-CDPdiacylglycerol-serine O-phosphatidyltransferase, EC 2.7.8.8
   CDP-1,2-dianteisoheptadecanoylglycerol (14-methyl-hexadecanoyl, anteiso-C17) + L-serine => CMP + H+ + Phosphatidylserine (14-methyl-hexadecanoyl, anteiso-C17)  (cytosol)

77. anteisoheptadecanoyl-phosphatidylserine decarboxylase, EC 4.1.1.65
   H+ + Phosphatidylserine (14-methyl-hexadecanoyl, anteiso-C17) => CO2 + Phosphatidylethanolamine (14-methyl-hexadecanoyl, anteiso-C17)  (cytosol)

78. anteisoheptadecanoyl-phosphatidic acid phosphatase, EC 3.1.3.4
   H2O + 1,2-dianteisoheptadecanoyl-sn-glycerol 3-phosphate (14-methyl-hexadecanoyl, anteiso-C17) => 1,2-Dianteisoheptadecanoyl-sn-glycerol + phosphate  (cytosol)

79. anteisoheptadecanoyl-UDP-glucosyltransferase (monoglucosyl)
   1,2-Dianteisoheptadecanoyl-sn-glycerol + UDPglucose <=> H+ + Monoglucosyl-1,2 dianteisoheptadecanoylglycerol + UDP  (cytosol)

80. anteisoheptadecanoyl-UDP-glucosyltransferase (diglucosyl)
   Monoglucosyl-1,2 dianteisoheptadecanoylglycerol + UDPglucose <=> Diglucosyl-1,2 dianteisoheptadecanoylglycerol + H+ + UDP  (cytosol)

81. anteisoheptadecanoyl-Diacylglycerol kinase, EC 2.7.1.107
   1,2-Dianteisoheptadecanoyl-sn-glycerol + ATP => ADP + H+ + 1,2-dianteisoheptadecanoyl-sn-glycerol 3-phosphate (14-methyl-hexadecanoyl, anteiso-C17)  (cytosol)
   Genes: WP_000177410.1 or WP_000833762.1 or WP_000744288.1 or SAG0114_RS0104960

82. isotetradecanoyl-glycerol-3-phosphate O-acyltransferase, EC 2.3.1.15
   Glycerol 3-phosphate + H+ + fa1coa,Iso-C14:0 CoA Isotetradecanoyl-CoA => 1-isotetradecanoyl-sn-glycerol 3-phosphate (12-methyl-tridecanoyl, iso-C14) + CoA  (cytosol)
   Genes: WP_001021319.1 or (SAG0114_RS0103710 and SAG0114_RS0100275)

83. isotetradecanoyl-1-acylglycerol-3-phosphate O-acyltransferase, EC 2.3.1.51
   1-isotetradecanoyl-sn-glycerol 3-phosphate (12-methyl-tridecanoyl, iso-C14) + fa1coa,Iso-C14:0 CoA Isotetradecanoyl-CoA => CoA + H+ + 1,2-diisotetradecanoyl-sn-glycerol 3-phosphate (12-methyl-tridecanoyl, iso-C14)  (cytosol)
   Genes: SAG0114_RS0101260

84. isotetradecanoyl-phosphatidate cytidylyltransferase, EC 2.7.7.41
   CTP + H+ + 1,2-diisotetradecanoyl-sn-glycerol 3-phosphate (12-methyl-tridecanoyl, iso-C14) => CDP-1,2-diisotetradecanoylglycerol (12-methyl-tridecanoyl, iso-C14) + Diphosphate  (cytosol)
   Genes: QOR44_RS09075 or SAG0114_RS0108925

85. isotetradecanoyl-CDPdiacylglycerolsn-glycerol-3-phosphate 3-phosphatidyltransferase, EC 2.7.8.5
   CDP-1,2-diisotetradecanoylglycerol (12-methyl-tridecanoyl, iso-C14) + Glycerol 3-phosphate => CMP + H+ + Phosphatidylglycerophosphate (12-methyltridecanoyl, iso-C14)  (cytosol)
   Genes: SAG0114_RS0107270 or WP_000976003.1

86. isotetradecanoyl-Phosphatidylglycerophosphate phosphohydrolase, EC 3.1.3.27
   H2O + Phosphatidylglycerophosphate (12-methyltridecanoyl, iso-C14) => Phosphatidylglycerol (12-methyltridecanoyl, iso-C14) + phosphate  (cytosol)
   Genes: SAG0114_RS0105970

87. isopentadecanoyl-glycerol-3-phosphate O-acyltransferase, EC 2.3.1.15
   Glycerol 3-phosphate + H+ + fa3coa,Iso-C15:0 CoA Isopentadecanoyl-CoA => 1-isopentadecanoyl-sn-glycerol 3-phosphate (13-methyl-tetradecanoyl, iso-C15) + CoA  (cytosol)
   Genes: WP_001021319.1 or (SAG0114_RS0100275 and SAG0114_RS0103710)

88. isopentadecanoyl-1-acylglycerol-3-phosphate O-acyltransferase, EC 2.3.1.51
   1-isopentadecanoyl-sn-glycerol 3-phosphate (13-methyl-tetradecanoyl, iso-C15) + fa3coa,Iso-C15:0 CoA Isopentadecanoyl-CoA => CoA + H+ + 1,2-diisopentadecanoyl-sn-glycerol 3-phosphate (13-methyl-tetradecanoyl, iso-C15)  (cytosol)
   Genes: SAG0114_RS0101260

89. isopentadecanoyl-phosphatidate cytidylyltransferase, EC 2.7.7.41
   CTP + H+ + 1,2-diisopentadecanoyl-sn-glycerol 3-phosphate (13-methyl-tetradecanoyl, iso-C15) => CDP-1,2-diisopentadecanoylglycerol (13-methyl-tetradecanoyl, iso-C15) + Diphosphate  (cytosol)
   Genes: SAG0114_RS0108925 or QOR44_RS09075

90. isopentadecanoyl-CDPdiacylglycerolsn-glycerol-3-phosphate 3-phosphatidyltransferase, EC 2.7.8.5
   CDP-1,2-diisopentadecanoylglycerol (13-methyl-tetradecanoyl, iso-C15) + Glycerol 3-phosphate => CMP + H+ + Phosphatidylglycerophosphate (13-methyltetradecanoyl, iso-C15)  (cytosol)
   Genes: WP_000976003.1 or SAG0114_RS0107270

91. isopentadecanoyl-Phosphatidylglycerophosphate phosphohydrolase, EC 3.1.3.27
   H2O + Phosphatidylglycerophosphate (13-methyltetradecanoyl, iso-C15) => Phosphatidylglycerol (13-methyltetradecanoyl, iso-C15) + phosphate  (cytosol)
   Genes: SAG0114_RS0105970

92. isohexadecanoyl-glycerol-3-phosphate O-acyltransferase, EC 2.3.1.15
   Glycerol 3-phosphate + H+ + fa6coa,Iso-C16:0 CoA Isohexadecanoyl-CoA => 1-isohexadecanoyl-sn-glycerol 3-phosphate (14-methyl-pentadecanoyl, iso-C16) + CoA  (cytosol)
   Genes: WP_001021319.1 or (SAG0114_RS0103710 and SAG0114_RS0100275)

93. isohexadecanoyl-1-acylglycerol-3-phosphate O-acyltransferase, EC 2.3.1.51
   1-isohexadecanoyl-sn-glycerol 3-phosphate (14-methyl-pentadecanoyl, iso-C16) + fa6coa,Iso-C16:0 CoA Isohexadecanoyl-CoA => CoA + H+ + 1,2-diisohexadecanoyl-sn-glycerol 3-phosphate (14-methyl-pentadecanoyl, iso-C16)  (cytosol)
   Genes: SAG0114_RS0101260

94. isohexadecanoyl-phosphatidate cytidylyltransferase, EC 2.7.7.41
   CTP + H+ + 1,2-diisohexadecanoyl-sn-glycerol 3-phosphate (14-methyl-pentadecanoyl, iso-C16) => CDP-1,2-diisohexadecanoylglycerol (14-methyl-pentadecanoyl, iso-C16) + Diphosphate  (cytosol)
   Genes: QOR44_RS09075 or SAG0114_RS0108925

95. isohexadecanoyl-CDPdiacylglycerolsn-glycerol-3-phosphate 3-phosphatidyltransferase, EC 2.7.8.5
   CDP-1,2-diisohexadecanoylglycerol (14-methyl-pentadecanoyl, iso-C16) + Glycerol 3-phosphate => CMP + H+ + Phosphatidylglycerophosphate (14-methylpentadecanoyl, iso-C16)  (cytosol)
   Genes: SAG0114_RS0107270 or WP_000976003.1

96. isohexadecanoyl-Phosphatidylglycerophosphate phosphohydrolase, EC 3.1.3.27
   H2O + Phosphatidylglycerophosphate (14-methylpentadecanoyl, iso-C16) => Phosphatidylglycerol (14-methylpentadecanoyl, iso-C16) + phosphate  (cytosol)
   Genes: SAG0114_RS0105970

97. isoheptadecanoyl-glycerol-3-phosphate O-acyltransferase, EC 2.3.1.15
   Glycerol 3-phosphate + fa11coa, Iso-C17:0 CoA Isoheptadecanoyl-CoA => 1-isoheptadecanoyl-sn-glycerol 3-phosphate (15-methyl-hexadecanoyl, iso-C17) + CoA  (cytosol)
   Genes: WP_001021319.1 or (SAG0114_RS0100275 and SAG0114_RS0103710)

98. isoheptadecanoyl-1-acylglycerol-3-phosphate O-acyltransferase, EC 2.3.1.51
   1-isoheptadecanoyl-sn-glycerol 3-phosphate (15-methyl-hexadecanoyl, iso-C17) + fa11coa, Iso-C17:0 CoA Isoheptadecanoyl-CoA => CoA + 1,2-diisoheptadecanoyl-sn-glycerol 3-phosphate (15-methyl-hexadecanoyl, iso-C17)  (cytosol)
   Genes: SAG0114_RS0101260

99. isoheptadecanoyl-phosphatidate cytidylyltransferase, EC 2.7.7.41
   CTP + H+ + 1,2-diisoheptadecanoyl-sn-glycerol 3-phosphate (15-methyl-hexadecanoyl, iso-C17) => CDP-1,2-diisoheptadecanoylglycerol (15-methyl-hexadecanoyl, iso-C17) + Diphosphate  (cytosol)
   Genes: SAG0114_RS0108925 or QOR44_RS09075

100. isoheptadecanoyl-CDPdiacylglycerolsn-glycerol-3-phosphate 3-phosphatidyltransferase, EC 2.7.8.5
   CDP-1,2-diisoheptadecanoylglycerol (15-methyl-hexadecanoyl, iso-C17) + Glycerol 3-phosphate => CMP + H+ + Phosphatidylglycerophosphate (15-methyl-hexadecanoyl, iso-C17)  (cytosol)
   Genes: WP_000976003.1 or SAG0114_RS0107270

101. isoheptadecanoyl-Phosphatidylglycerophosphate phosphohydrolase, EC 3.1.3.27
   H2O + Phosphatidylglycerophosphate (15-methyl-hexadecanoyl, iso-C17) => Phosphatidylglycerol (15-methyl-hexadecanoyl, iso-C17) + phosphate  (cytosol)
   Genes: SAG0114_RS0105970

102. isoheptadecanoyl-CDPdiacylglycerol-serine O-phosphatidyltransferase, EC 2.7.8.8
   CDP-1,2-diisoheptadecanoylglycerol (15-methyl-hexadecanoyl, iso-C17) + L-serine => CMP + H+ + Phosphatidylserine (15-methyl-hexadecanoyl, iso-C17)  (cytosol)

103. isoheptadecanoyl-phosphatidylserine decarboxylase, EC 4.1.1.65
   H+ + Phosphatidylserine (15-methyl-hexadecanoyl, iso-C17) => CO2 + Phosphatidylethanolamine (15-methyl-hexadecanoyl, iso-C17)  (cytosol)

104. isoheptadecanoyl-phosphatidic acid phosphatase, EC 3.1.3.4
   H2O + 1,2-diisoheptadecanoyl-sn-glycerol 3-phosphate (15-methyl-hexadecanoyl, iso-C17) => 1,2-Diisoheptadecanoyl-sn-glycerol + phosphate  (cytosol)

105. isoheptadecanoyl-Diacylglycerol kinase, EC 2.7.1.107
   1,2-Diisoheptadecanoyl-sn-glycerol + ATP => ADP + H+ + 1,2-diisoheptadecanoyl-sn-glycerol 3-phosphate (15-methyl-hexadecanoyl, iso-C17)  (cytosol)
   Genes: WP_000177410.1 or WP_000833762.1 or WP_000744288.1 or SAG0114_RS0104960

106. glycerol-3-phosphate cytidylyltransferase, EC 2.7.7.39
   CTP + Glycerol 3-phosphate + H+ => CDPglycerol + Diphosphate  (cytosol)

107. Glycerol-3-Phosphate Dehydrogenase (NAD), EC 1.1.1.94
   Glycerol 3-phosphate + NAD+ <=> Dihydroxyacetone phosphate + H+ + NADH  (cytosol)
   Genes: SAG0114_RS0103275 or SAG0114_RS0103275

108. Alkaline Phosphatase, EC 3.1.3.1
   Dihydroxyacetone phosphate + H2O => glycerone + phosphate  (cytosol)
   Genes: QOR44_RS06790

109. glycerol-3-phosphate dehydrogenase (NADP), EC 1.1.1.94
   Glycerol 3-phosphate + NADP+ => Dihydroxyacetone phosphate + H+ + NADPH  (cytosol)
   Genes: SAG0114_RS0103275 or SAG0114_RS0103275

110. glycerol-3-phosphate dehydrogenase (ubiquinone-8), EC 1.1.99.5
   Glycerol 3-phosphate + Ubiquinone-8 => Dihydroxyacetone phosphate + Ubiquinol-8  (cytosol)
   Genes: WP_000166109.1

111. glycerol 3 phosphate dehydrogenase FAD, EC 1.1.5.3
   FAD + Glycerol 3-phosphate => Dihydroxyacetone phosphate + FADH2  (cytosol)
   Genes: WP_000166109.1

112. glycerol 3 phosphate oxidase, EC 1.1.3.21
   Glycerol 3-phosphate + O2 => Dihydroxyacetone phosphate + Hydrogen peroxide  (cytosol)
   Genes: SAG0114_RS0106915 or WP_000396081.1

113. apolipoprotein N acyl transferase, EC 2.3.1.-
   Acetyl-CoA + H2O + 2,3,4,5-Tetrahydrodipicolinate <=> N Acetyl L 2 amino 6 oxopimelate + CoA  (cytosol)
   Genes: 1154838.3.716.peg

114. CTP:D-fructose-6-phosphate 1-phosphotransferase
   CTP + D-Fructose 6-phosphate <=> CDP + D-Fructose 1,6-bisphosphate + H+  (cytosol)
   Genes: SAG0114_RS0108745

115. diacylglycerol kinase (n-C12:0), EC 2.7.1.107
   1,2-Diacyl-sn-glycerol (didodecanoyl, n-C12:0) + ATP => ADP + H+ + 1,2-didodecanoyl-sn-glycerol 3-phosphate  (cytosol)
   Genes: WP_000744288.1 or WP_000177410.1 or WP_000833762.1 or SAG0114_RS0104960

116. diacylglycerol kinase (n-C14:0), EC 2.7.1.107
   1,2-Diacyl-sn-glycerol (ditetradecanoyl, n-C14:0) + ATP => ADP + H+ + 1,2-ditetradecanoyl-sn-glycerol 3-phosphate  (cytosol)
   Genes: WP_000177410.1 or WP_000744288.1 or WP_000833762.1 or SAG0114_RS0104960

117. diacylglycerol kinase (n-C14:1), EC 2.7.1.107
   1,2-Diacyl-sn-glycerol (ditetradec-7-enoyl, n-C14:1) + ATP => ADP + H+ + 1,2-ditetradec-7-enoyl-sn-glycerol 3-phosphate  (cytosol)
   Genes: WP_000833762.1 or WP_000177410.1 or WP_000744288.1 or SAG0114_RS0104960

118. diacylglycerol kinase (n-C16:0), EC 2.7.1.107
   1,2-Diacyl-sn-glycerol (dihexadecanoyl, n-C16:0) + ATP => ADP + H+ + 1,2-dihexadecanoyl-sn-glycerol 3-phosphate  (cytosol)
   Genes: SAG0114_RS0104960 or WP_000177410.1 or WP_000744288.1 or WP_000833762.1

119. diacylglycerol kinase (n-C16:1), EC 2.7.1.107
   1,2-Diacyl-sn-glycerol (dihexadec-9-enoyl, n-C16:1) + ATP => ADP + H+ + 1,2-dihexadec-9-enoyl-sn-glycerol 3-phosphate  (cytosol)
   Genes: SAG0114_RS0104960 or WP_000833762.1 or WP_000177410.1 or WP_000744288.1

120. diacylglycerol kinase (n-C18:1), EC 2.7.1.107
   1,2-Diacyl-sn-glycerol (dioctadec-11-enoyl, n-C18:1) + ATP => ADP + H+ + 1,2-dioctadec-11-enoyl-sn-glycerol 3-phosphate  (cytosol)
   Genes: WP_000177410.1 or WP_000833762.1 or WP_000744288.1 or SAG0114_RS0104960

121. Ethanolamine-Phosphate Cytidylyltransferase, EC 2.7.7.14
   (2-Aminoethyl)phosphonate + CTP + H+ => CMP-2-aminoethylphosphonate + Diphosphate  (cytosol)
   Genes: SAG0114_RS0105680

122. Glycerophosphodiester Phosphodiesterase (Glycerophosphocholine), EC 3.1.4.2, 3.1.4.46
   sn-Glycero-3-phosphocholine + H2O => Choline + Glycerol 3-phosphate + H+  (cytosol)
   Genes: WP_000942620.1 or SAG0114_RS0100515

123. Choline dehydrogenase (NADP)
   Choline + NADP+ <=> betaine aldehyde + H+ + NADPH  (cytosol)
   Genes: SAG0114_RS0103875 or QOR44_RS07990 or SAG0114_RS0103880

124. Choline Kinase, EC 2.7.1.32
   ATP + Choline => ADP + choline phosphate(1-) + H+  (cytosol)
   Genes: SAG0114_RS0106505 or WP_000659719.1

125. Glycerophosphodiester phosphodiesterase (Glycerophosphoethanolamine), EC 3.1.4.46
   sn-Glycero-3-phosphoethanolamine + H2O => Ethanolamine + Glycerol 3-phosphate + H+  (cytosol)
   Genes: SAG0114_RS0100515 or WP_000942620.1

126. Glycerophosphodiester phosphodiesterase (Glycerophosphoglycerol), EC 3.1.4.46
   Glycerophosphoglycerol + H2O => Glycerol 3-phosphate + Glycerol + H+  (cytosol)
   Genes: WP_000942620.1 or SAG0114_RS0100515

127. anteisopentadecanoyl-Diacylglycerol kinase, EC 2.7.1.107
   1,2-Dianteisopentadecanoyl-sn-glycerol + ATP => ADP + H+ + 1,2-dianteisopentadecanoyl-sn-glycerol 3-phosphate (12-methyl-tetradecanoyl, anteiso-C15)  (cytosol)
   Genes: SAG0114_RS0104960 or WP_000177410.1 or WP_000744288.1 or WP_000833762.1

128. isohexadecanoyl-Diacylglycerol kinase, EC 2.7.1.107
   1,2-Diisohexadecanoyl-sn-glycerol + ATP => ADP + H+ + 1,2-diisohexadecanoyl-sn-glycerol 3-phosphate (14-methyl-pentadecanoyl, iso-C16)  (cytosol)
   Genes: SAG0114_RS0104960 or WP_000833762.1 or WP_000177410.1 or WP_000744288.1

129. isopentadecanoyl-Diacylglycerol kinase, EC 2.7.1.107
   1,2-Diisopentadecanoyl-sn-glycerol + ATP => ADP + H+ + 1,2-diisopentadecanoyl-sn-glycerol 3-phosphate (13-methyl-tetradecanoyl, iso-C15)  (cytosol)
   Genes: SAG0114_RS0104960 or WP_000833762.1 or WP_000177410.1 or WP_000744288.1

130. isotetradecanoyl-Diacylglycerol kinase, EC 2.7.1.107
   1,2-Diisotetradecanoyl-sn-glycerol + ATP => ADP + H+ + 1,2-diisotetradecanoyl-sn-glycerol 3-phosphate (12-methyl-tridecanoyl, iso-C14)  (cytosol)
   Genes: WP_000177410.1 or WP_000744288.1 or WP_000833762.1 or SAG0114_RS0104960

131. Lysolecithin 2,3-acylmutase
   2-Acyl-Sn-Glycero-3-Phosphocholine <=> lysophosphatidylcholine  (cytosol)
   Genes: SAG0114_RS0101790 or glmM

132. CTP:N-methylethanolamine-phosphate cytidylyltransferase
   N-methylethanolaminium phosphate(1-) + CTP + H+ <=> CDP-N-methylethanolamine + Diphosphate  (cytosol)
   Genes: SAG0114_RS0107720 or WP_001865311.1

133. Phosphoethanolamine Cytidyltransferase, EC 2.7.7.14
   CTP + O-phosphonatoethanaminium(1-) + H+ => CDP-ethanolamine(1-) + Diphosphate  (cytosol)
   Genes: SAG0114_RS0105680

134. Alkyl Acylglycerol Phosphoethanolamine Transferase
   1-alkyl 2-acylglycerol + CDP-ethanolamine(1-) + H+ => 1-alkyl 2-acylglycerol 3-phosphoethanolamine + CMP + H2O  (cytosol)
   Genes: SAG0114_RS0106845 or WP_000480019.1

Subsystem: Glycerophospholipid metabolism